GCF_020709535.1 (pascalaldo/bigg_models_data): Riboflavin metabolism
Organism: an organism or community that the file does not name
3 reactions and 5 genes.
The model file names no subsystems; reactions are grouped by the subsystem or pathway that their identifiers have in BiGG, VMH, KEGG or MetaCyc, so a group may be only a fragment of its pathway.

1. Acid phosphatase (FMN), EC 3.1.3.102, 3.1.3.2
   FMN C17H19N4O9P + H2O -> Phosphate + Riboflavin C17H20N4O6  (cytosol)
   Genes: CLOINNGCF_020709535_01330 or CLOINNGCF_020709535_11850 or CLOINNGCF_020709535_13625

2. GTP cyclohydrolase II
   GTP + 3 H2O -> 2 5 Diamino 6 hydroxy 4 5 phosphoribosylamino pyrimidine + Formate + 2 H+ + Diphosphate  (cytosol)
   Genes: CLOINNGCF_020709535_18765

3. Diaminohydroxyphosphoribosylaminopyrimidine deaminase
   2 5 Diamino 6 hydroxy 4 5 phosphoribosylamino pyrimidine + H2O + H+ -> 5-Amino-6-(5'-phosphoribosylamino)uracil + Ammonium  (cytosol)
   Genes: CLOINNGCF_020709535_18775

Genes: CLOINNGCF_020709535_01330, CLOINNGCF_020709535_11850, CLOINNGCF_020709535_13625, CLOINNGCF_020709535_18775, CLOINNGCF_020709535_18765